One subsystem of Lactobacillus delbrueckii subsp. bulgaricus PB2003/044-T3-4 (Tjmoutinho/Lactobacillus), a genome-scale metabolic model of Lactobacillus delbrueckii subsp. bulgaricus: 7 reactions and 7 genes.
The model file names no subsystems; reactions are grouped by the subsystem or pathway that their identifiers have in BiGG, VMH, KEGG or MetaCyc, so a group may be only a fragment of its pathway.

1. D-xylose aldose-ketose-isomerase, EC 5.3.1.5
   Xylose ⇌ D-Lyxulose  (cytosol)
   Genes: 784613_._4_._peg_._1231

2. UTP:alpha-D-glucose-1-phosphate uridylyltransferase, EC 2.7.7.9
   UTP + Glucose-1-phosphate ⇌ PPi + UDP-glucose  (cytosol)
   Genes: 784613_._4_._peg_._628

3. rxn05122, EC 3.2.1.67
   H2O + Digalacturonate ⇌ 2 D-Galacturonate  (cytosol)
   Genes: 784613_._4_._peg_._301

4. L-ribulose-5-phosphate 3-epimerase, EC 5.-.-.-, 5.1.3.1, 5.1.3.22
   L-ribulose-5-phosphate ⇌ L-Xylulose 5-phosphate  (cytosol)
   Genes: 784613_._4_._peg_._1153

5. L-Arabitol:NADP+ 1-oxidoreductase, EC 1.1.1.21
   NADP + L-Lyxitol ⇌ NADPH + H+ + L-Arabinose  (cytosol)
   Genes: 784613_._4_._peg_._688

6. L-Arabinose aldose-ketose-isomerase, EC 5.3.1.4
   L-Arabinose ⇌ L-Ribulose  (cytosol)
   Genes: 784613_._4_._peg_._1205

7. L-xylulose 1-phosphate glycolaldehyde-lyase (glycerone-phosphate-forming), EC 4.1.2.19
   L-Xylulose 1-phosphate ⇌ Glycerone-phosphate + Glycolaldehyde  (cytosol)
   Genes: 784613_._4_._peg_._215

Subsystem: Pentose and glucuronate interconversions